One subsystem of Idiomarina_loihiensis_L2TR_SEED_model (yw595/SEED), a genome-scale metabolic model of Idiomarina loihiensis L2TR: 9 reactions and 7 genes.

reaction | equation | compartment | EC | gene rule | PMID
Chorismate pyruvate-lyase (amino-accepting) | L-Glutamine + Chorismate → Pyruvate + L-Glutamate + H+ + Anthranilate | cytosol | 4.1.3.27 | peg.1622 and peg.1623 | -
N-(5-Phospho-D-ribosyl)anthranilate:pyrophosphate | Anthranilate + PRPP → PPi + N-5-phosphoribosyl-anthranilate | cytosol | 2.4.2.18 | peg.1624 | -
N-(5-Phospho-beta-D-ribosyl)anthranilate ketol-isomerase | N-5-phosphoribosyl-anthranilate ⇌ 1-(2-carboxyphenylamino)-1-deoxyribulose 5-phosphate | cytosol | 5.3.1.24 | peg.1625 | -
1-(2-Carboxyphenylamino)-1-deoxy-D-ribulose-5-phosphate | H+ + 1-(2-carboxyphenylamino)-1-deoxyribulose 5-phosphate → H2O + CO2 + Indoleglycerol phosphate | cytosol | 4.1.1.48 | peg.1625 | -
L-Serine hydro-lyase (adding indoleglycerol-phosphate) | L-Serine + Indoleglycerol phosphate ⇌ H2O + L-Tryptophan + Glyceraldehyde3-phosphate | cytosol | 4.2.1.20 | peg.1626 and peg.1627 | -
L-Serine hydro-lyase (adding indoleglycerol-phosphate) | L-Serine + indol ⇌ H2O + L-Tryptophan | cytosol | 4.2.1.122, 4.2.1.20 | peg.1626 and peg.1627 | -
(1S,2R)-1-C-(indol-3-yl)glycerol 3-phosphate | Indoleglycerol phosphate ⇌ Glyceraldehyde3-phosphate + indol | cytosol | 4.2.1.20 | peg.1626 and peg.1627 | -
N-(5'-Phospho-D-ribosylformimino)-5-amino-1- | phosphoribosylformiminoaicar-phosphate ⇌ phosphoribulosylformimino-AICAR-phosphate | cytosol | 5.3.1.16 | peg.1765 | -
Chorismate pyruvate-lyase (amino-accepting) | NH3 + Chorismate → H2O + Pyruvate + H+ + Anthranilate | cytosol | 4.1.3.27 | peg.1622 and peg.1623 | -

Subsystem: Tryptophan synthesis